AGORA2 Streptococcus pneumoniae EU NP03: Cell wall biosynthesis
Organism: Streptococcus pneumoniae EU NP03
52 reactions and 22 genes.

reaction | equation | compartment | EC | gene rule | PMID
CDP-glycerol polyglycerophosphate glycerophosphotransferase | N-Acetyl-beta-D-mannosaminyl-1,4-N-acetyl-D- glucosaminyldiphosphoundecaprenol + 45 CDPglycerol <=> 45 CMP + 45 proton + Prenol-45n teichoic acid | cytosol | - | - | -
D-alanine-polyphosphoribitol ligase | 45 D-alanine + 45 ATP + Prenol-45n teichoic acid => 45 AMP + 45 Water + 45 Diphosphate + Prenol-45n teichoic acid-alanine substituted | cytosol | - | CN66_RS13615 and CN66_RS13630 and CN66_RS13625 and CN66_RS13620 | -
Teichoic acid D-alanine substituted export | Peptidoglycan polymer (n-1 subunits) + Prenol-45n teichoic acid-alanine substituted <=> glycerol teichoic acid (n=45), linked, D-ala substituted + Undecaprenyl phosphate | cytosol | - | - | -
UDP-N-acetylglucosamine:undecaprenylphosphate N-acetylglucosamine -1-phosphate transferase | UDP-N-acetyl-alpha-D-glucosamine(2-) + Undecaprenyl phosphate => UMP + Undecaprenyl diphospho N-acetyl-glucosamine | cytosol | 2.7.8.33 | - | -
Minor teichoic acid synthesis (n=30) | Water + 30 UDP-N-acetyl-D-galactosamine(2-) + 30 UDPglucose <=> minor teichoic acid (acetylgalactosamine glucose phosphate, n=30) + 30 UDP + 30 UMP | cytosol | - | - | -
teichuronic acid n=45 unlinked GalNAc-GlcA repeated | 45 UDP-N-acetyl-D-galactosamine(2-) + 45 UDP-D-glucuronate <=> 45 proton + teichuronic acid (GlcA + GalNac, 45 repeating unit) + 45 UDP + 45 UMP | cytosol | - | unknown genes and (CN66_RS05105 or CN66_RS05110) and unknown genes | -
phospho-N-acetylmuramoyl-pentapeptide-transferase (gamma-glutamate) | UDP-N-acetylmuramoyl-L-alanyl-gamma-D-glutamyl-L-lysyl-D-alanyl-D-alanine + Undecaprenyl phosphate => Undecaprenyl-diphospho-N-acetylmuramoyl-L-alanyl-gamma-D-glutamyl-L-lysyl-D-alanyl-D-alanine + UMP | cytosol | 2.7.8.13 | CN66_RS05045 | -
UDP-N-acetylglucosamine-N-acetylmuramyl-(pentapeptide)pyrophosphoryl-undecaprenol N-acetylglucosamine transferase | Undecaprenyl-diphospho-N-acetylmuramoyl-L-alanyl-gamma-D-glutamyl-L-lysyl-D-alanyl-D-alanine + UDP-N-acetyl-alpha-D-glucosamine(2-) => proton + Undecaprenyl-diphospho-N-acetylmuramoyl-(N-acetylglucosamine)-L-alanyl-gamma-D-glutamyl-L-lysyl-D-alanyl-D-alanine + UDP | cytosol | 2.4.1.227 | CN66_RS06515 | -
glutamine synthetase (uaaGgla) | ATP + Ammonium + Undecaprenyl-diphospho-N-acetylmuramoyl-(N-acetylglucosamine)-L-alanyl-gamma-D-glutamyl-L-lysyl-D-alanyl-D-alanine => ADP + proton + hydrogenphosphate + Undecaprenyl-diphospho-N-acetylmuramoyl-(N-acetylglucosamine)-L-alanyl-D-isoglutaminyl-L-lysyl-D-alanyl-D-alanine | cytosol | 6.3.1.2 | CN66_RS05730 | -
phospho-N-acetylmuramoyl-pentapeptide-transferase (meso-2,6-diaminopimelate) | Undecaprenyl phosphate + UDP-N-acetylmuramoyl-L-alanyl-D-glutamyl-meso-2,6-diaminopimeloyl-D-alanyl-D-alanine => Undecaprenyl-diphospho-N-acetylmuramoyl-L-alanyl-D-glutamyl-meso-2,6-diaminopimeloyl-D-alanyl-D-alanine + UMP | cytosol | 2.7.8.13 | CN66_RS05045 | -
UDP-N-acetylglucosamine-N-acetylmuramyl-(pentapeptide)pyrophosphoryl-undecaprenol N-acetylglucosamine transferase | UDP-N-acetyl-alpha-D-glucosamine(2-) + Undecaprenyl-diphospho-N-acetylmuramoyl-L-alanyl-D-glutamyl-meso-2,6-diaminopimeloyl-D-alanyl-D-alanine => proton + Undecaprenyl-diphospho-N-acetylmuramoyl-(N-acetylglucosamine)-L-ala-D-glu-meso-2,6-diaminopimeloyl-D-ala-D-ala + UDP | cytosol | 2.4.1.227 | CN66_RS06515 | -
glutamine synthetase (uaagmda) | ATP + Ammonium + Undecaprenyl-diphospho-N-acetylmuramoyl-(N-acetylglucosamine)-L-ala-D-glu-meso-2,6-diaminopimeloyl-D-ala-D-ala => ADP + proton + hydrogenphosphate + Undecaprenyl-diphospho-N-acetylmuramoyl-(N-acetylglucosamine)-L-alanyl-D-glutaminyl-meso-2,6-diaminopimeloyl-D-alanyl-D-alanine | cytosol | 6.3.1.2 | CN66_RS05730 | -
Peptidoglycan subunit synthesis | Peptidoglycan polymer (n-1 subunits) + proton + Undecaprenyl-diphospho-N-acetylmuramoyl-(N-acetylglucosamine)-L-ala-D-glu-meso-2,6-diaminopimeloyl-D-ala-D-ala => Peptidoglycan polymer (n subunits) + Carbon dioxide + Undecaprenyl diphosphate | cytosol | - | CN66_RS13265 or CN66_RS12715 or CN66_RS05165 | -
undecaprenyl-diphosphatase | Water + Undecaprenyl diphosphate => proton + hydrogenphosphate + Undecaprenyl phosphate | cytosol | 3.6.1.27 | CN66_RS05570 | -
Teichoic acid glucose substituted export | Peptidoglycan polymer (n-1 subunits) + Prenol-45n teichoic acid-glucose substituted <=> glycerol teichoic acid (n=45), linked, glucose substituted + Undecaprenyl phosphate | cytosol | - | - | -
Teichoic acid unsubstituted export | Peptidoglycan polymer (n-1 subunits) + Prenol-45n teichoic acid <=> glycerol teichoic acid (n=45), linked, unsubstituted + Undecaprenyl phosphate | cytosol | - | - | -
Polyglycerol-phosphate alpha-glucosyltransferase | Prenol-45n teichoic acid + 45 UDPglucose <=> 45 proton + Prenol-45n teichoic acid-glucose substituted + 45 UDP | cytosol | - | - | -
glucosamine-1-phosphate N-acetyltransferase | Acetyl-CoA + D-Glucosamine 1-phosphate => N-Acetyl-D-glucosamine 1-phosphate + Coenzyme A + proton | cytosol | 2.3.1.157 | 760879.3.950_5_4.peg | -
glutamine synthetase (uaaAgld) | ATP + Ammonium + Undecaprenyl-diphospho-N-acetylmuramoyl-(N-acetylglucosamine)-L-alanyl-D-glutamyl-L-lysyl-D-alanyl-D-alanine => ADP + proton + hydrogenphosphate + Undecaprenyl-diphospho-N-acetylmuramoyl-(N-acetylglucosamine)-L-alanyl-D-glutaminyl-L-lysyl-D-alanyl-D-alanine | cytosol | 6.3.1.2 | CN66_RS05730 | -
Hexadecanoyl(palmitoyl)-glycerol-3-phosphate O-acyltransferase | Glycerol 3-phosphate + fa6coa,Iso-C16:0 CoA Isohexadecanoyl-CoA <=> 1-hexadecanoyl-sn-glycerol 3-phosphate + Coenzyme A | cytosol | - | CN66_RS07200 and CN66_RS03715 | -
isoheptadecanoyl-UDP-glucosyltransferase (monoglucosyl) | 1,2-Diisoheptadecanoyl-sn-glycerol + UDPglucose <=> proton + Monoglucosyl-1,2 diisoheptadecanoylglycerol + UDP | cytosol | - | - | -
isoheptadecanoyl-UDP-glucosyltransferase (diglucosyl) | Monoglucosyl-1,2 diisoheptadecanoylglycerol + UDPglucose <=> Diglucosyl-1,2 diisoheptadecanoylglycerol + proton + UDP | cytosol | - | - | -
isoheptadecanoyl-lipoteichoic acid synthesis (n=24), linked, unsubstituted | 24 CDPglycerol + Diglucosyl-1,2 diisoheptadecanoylglycerol <=> 24 CMP + 24 proton + Isoheptadecanoyllipoteichoic acid (n=24), linked, unsubstituted | cytosol | 2.7.8.12 | - | -
Isoheptadecanoyl-lipoteichoic acid synthesis n=24 linked glucose substituted | Isoheptadecanoyllipoteichoic acid (n=24), linked, unsubstituted + 24 UDPglucose <=> 24 proton + Isoheptadecanoyllipoteichoic acid (n=24), linked, glucose substituted + 24 UDP | cytosol | - | - | -
Isoheptadecanoyl-lipoteichoic acid synthesis n=24 unlinked D-alanine substituted | 24 D-alanine + 24 ATP + Isoheptadecanoyllipoteichoic acid (n=24), linked, unsubstituted => 24 AMP + 24 Water + Isoheptadecanoyllipoteichoic acid (n=24), linked, D-alanine substituted + 24 Diphosphate | cytosol | - | CN66_RS13615 | -
isoheptadecanoyl-lipoteichoic acid synthesis (n=24), linked, N-acetylglucosamine substituted | Isoheptadecanoyllipoteichoic acid (n=24), linked, unsubstituted + 24 UDP-N-acetyl-alpha-D-glucosamine(2-) <=> 24 proton + Isoheptadecanoyllipoteichoic acid (n=24), linked, N-acetyl-D-glucosamine + 24 UDP | cytosol | 2.7.8.- | - | -
phosphoglucosamine mutase | D-Glucosamine 1-phosphate <=> D-Glucosamine 6-phosphate | cytosol | 5.4.2.10 | 760879.3.1518_3.peg | -
Stearoyl-glycerol-3-phosphate O-acyltransferase | Glycerol 3-phosphate + Stearoyl-CoA (n-C18:0CoA) => 1-octadecanoyl-sn-glycerol 3-phosphate + Coenzyme A | cytosol | - | CN66_RS03715 and CN66_RS07200 | -
Stearoyl-UDP-glucosyltransferase monoglucosyl | 1,2-Diacyl-sn-glycerol (dioctadecanoyl, n-C18:0) + UDPglucose => proton + Monoglucosyl-1,2 distearoylglycerol + UDP | cytosol | - | - | -
Stearoyl-UDP-glucosyltransferase diglucosyl | Monoglucosyl-1,2 distearoylglycerol + UDPglucose => Diglucosyl-1,2 distearoylglycerol + proton + UDP | cytosol | - | - | -
stearoyl-lipoteichoic acid synthesis (n=24), linked, unsubstituted | 24 CDPglycerol + Diglucosyl-1,2 distearoylglycerol <=> 24 CMP + 24 proton + Stearoyllipoteichoic acid (n=24), linked, unsubstituted | cytosol | 2.7.8.12 | - | -
Stearoyl-lipoteichoic acsd synthesis n=24 linked glucose substituted | Stearoyllipoteichoic acid (n=24), linked, unsubstituted + 24 UDPglucose <=> 24 proton + Stearoyllipoteichoic acid (n=24), linked, glucose substituted + 24 UDP | cytosol | - | - | -
Stearoyl-lipoteichoic acid synthesis n=24 unlinked D-alanine substituted | 24 D-alanine + 24 ATP + Stearoyllipoteichoic acid (n=24), linked, unsubstituted => 24 AMP + 24 Water + 24 Diphosphate + Stearoyllipoteichoic acid (n=24), linked, D-alanine substituted | cytosol | - | CN66_RS13615 | -
stearoyl-lipoteichoic acid synthesis (n=24), linked, N-acetylglucosamine substituted | Stearoyllipoteichoic acid (n=24), linked, unsubstituted + 24 UDP-N-acetyl-alpha-D-glucosamine(2-) <=> 24 proton + Stearoyllipoteichoic acid (n=24), linked, N-acetyl-D-glucosamine + 24 UDP | cytosol | 2.7.8.- | - | -
Tetradecanoyl-CoA(myristoyl)-glycerol-3-phosphate O-acyltransferase | Glycerol 3-phosphate + Tetradecanoyl-CoA (n-C14:0CoA) <=> 1-tetradecanoyl-sn-glycerol 3-phosphate + Coenzyme A | cytosol | - | CN66_RS03715 and CN66_RS07200 | -
anteisoheptadecanoyl-lipoteichoic acid synthesis (n=24), linked, unsubstituted | 24 CDPglycerol + Diglucosyl-1,2 dianteisoheptadecanoylglycerol <=> Anteisoheptadecanoyllipoteichoic acid (n=24), linked, unsubstituted + 24 CMP + 24 proton | cytosol | 2.7.8.12 | - | -
Anteisoheptadecanoyl-lipoteichoic acid synthesis n=24 linked glucose substituted | Anteisoheptadecanoyllipoteichoic acid (n=24), linked, unsubstituted + 24 UDPglucose <=> Anteisoheptadecanoyllipoteichoic acid (n=24), linked, glucose substituted + 24 proton + 24 UDP | cytosol | - | - | -
Anteisoheptadecanoyl-lipoteichoic acid synthesis n=24 unlinked D-alanine substituted | Anteisoheptadecanoyllipoteichoic acid (n=24), linked, unsubstituted + 24 D-alanine + 24 ATP => Anteisoheptadecanoyllipoteichoic acid (n=24), linked, D-alanine substituted + 24 AMP + 24 Water + 24 Diphosphate | cytosol | - | CN66_RS13615 | -
anteisoheptadecanoyl-lipoteichoic acid synthesis (n=24), linked, N-acetylglucosamine substituted | Anteisoheptadecanoyllipoteichoic acid (n=24), linked, unsubstituted + 24 UDP-N-acetyl-alpha-D-glucosamine(2-) <=> Anteisoheptadecanoyllipoteichoic acid (n=24), linked, N-acetyl-D-glucosamine + 24 proton + 24 UDP | cytosol | 2.7.8.- | - | -
Myristoyl-lipoteichoic acid synthesis n=24 unlinked D-alanine substituted | 24 D-alanine + 24 ATP + Myristoyllipoteichoic acid (n=24), linked, unsubstituted => 24 AMP + 24 Water + Myristoyllipoteichoic acid (n=24), linked, D-alanine substituted + 24 Diphosphate | cytosol | - | CN66_RS13615 | -
Palmitoyl-lipoteichoic acid synthesis n=24 unlinked D-alanine substituted | 24 D-alanine + 24 ATP + Palmitoyllipoteichoic acid (n=24), linked, unsubstituted => 24 AMP + 24 Water + Palmitoyllipoteichoic acid (n=24), linked, D-alanine substituted + 24 Diphosphate | cytosol | - | CN66_RS13615 | -
Anteisopentadecanoyl-lipoteichoic acid synthesis n=24 unlinked D-alanine substituted | Anteisopentadecanoyllipoteichoic acid (n=24), linked, unsubstituted + 24 D-alanine + 24 ATP => Anteisopentadecanoyllipoteichoic acid (n=24), linked, D-alanine substituted + 24 AMP + 24 Water + 24 Diphosphate | cytosol | - | CN66_RS13615 | -
Isotetradecanoyl-lipoteichoic acid synthesis n=24 unlinked D-alanine substituted | 24 D-alanine + 24 ATP + Isotetradecanoyllipoteichoic acid (n=24), linked, unsubstituted => 24 AMP + 24 Water + Isotetradecanoyllipoteichoic acid (n=24), linked, D-alanine substituted + 24 Diphosphate | cytosol | - | CN66_RS13615 | -
Isopentadecanoyl-lipoteichoic acid synthesis n=24 unlinked D-alanine substituted | 24 D-alanine + 24 ATP + Isopentadecanoyllipoteichoic acid (n=24), linked, unsubstituted => 24 AMP + 24 Water + Isopentadecanoyllipoteichoic acid (n=24), linked, D-alanine substituted + 24 Diphosphate | cytosol | - | CN66_RS13615 | -
Isohexadecanoyl-lipoteichoic acid synthesis n=24 unlinked D-alanine substituted | 24 D-alanine + 24 ATP + Isohexadecanoyllipoteichoic acid (n=24), linked, unsubstituted => 24 AMP + 24 Water + Isohexadecanoyllipoteichoic acid (n=24), linked, D-alanine substituted + 24 Diphosphate | cytosol | - | CN66_RS13615 | -
UDP-N-acetylenolpyruvoylglucosamine reductase | proton + Nicotinamide adenine dinucleotide phosphate - reduced + UDP-N-acetyl-3-O-(1-carboxyvinyl)-D-glucosamine => Nicotinamide adenine dinucleotide phosphate + UDP-N-acetylmuramate | cytosol | 1.1.1.158 | CN66_RS09710 | -
UDP-N-acetylmuramoyl-L-alanine synthetase | L-alanine + ATP + UDP-N-acetylmuramate => ADP + proton + hydrogenphosphate + UDP-N-acetylmuramoyl-L-alanine | cytosol | 6.3.2.8 | CN66_RS10350 | -
UDP-N-acetylmuramoyl-L-alanyl-D-glutamate synthetase | ATP + D-Glutamate + UDP-N-acetylmuramoyl-L-alanine => ADP + proton + hydrogenphosphate + UDP-N-acetylmuramoyl-L-alanyl-D-glutamate | cytosol | 6.3.2.9 | CN66_RS06510 | -
UDP-N-acetylmuramoyl-L-alanyl-D-glutamyl-meso-2,6-diaminopimelate synthetase | meso-2,6-Diaminoheptanedioate + ATP + UDP-N-acetylmuramoyl-L-alanyl-D-glutamate => ADP + proton + hydrogenphosphate + UDP-N-acetylmuramoyl-L-alanyl-D-gamma-glutamyl-meso-2,6-diaminopimelate | cytosol | 6.3.2.13 | - | -
UDP-N-acetylmuramoyl-L-alanyl-D-glutamyl-meso-2,6-diaminopimeloyl-D-alanyl-D-alanine synthetase | D-Alanyl-D-alanine + ATP + UDP-N-acetylmuramoyl-L-alanyl-D-gamma-glutamyl-meso-2,6-diaminopimelate => ADP + proton + hydrogenphosphate + UDP-N-acetylmuramoyl-L-alanyl-D-glutamyl-meso-2,6-diaminopimeloyl-D-alanyl-D-alanine | cytosol | 6.3.2.15 | - | -
Undecaprenyl diphosphate synthase | Farnesyl diphosphate + 8 Isopentenyl diphosphate => 8 Diphosphate + Undecaprenyl diphosphate | cytosol | 2.5.1.31 | CN66_RS04715 | -
URFGTT | 2-Octaprenyl-6-methoxy-1,4-benzoquinone + S-Adenosyl-L-methionine => 2-Octaprenyl-3-methyl-6-methoxy-1,4-benzoquinone + S-Adenosyl-L-homocysteine + proton | cytosol | 2.1.1.- | 760879.3.1536_13.peg | -

Genes: CN66_RS13615, CN66_RS13630, CN66_RS13625, CN66_RS13620, 760879.3.950_5_4.peg, CN66_RS05730, CN66_RS07200, CN66_RS03715, CN66_RS05045, CN66_RS13265, CN66_RS12715, CN66_RS05165, 760879.3.1518_3.peg, CN66_RS05105, CN66_RS05110, CN66_RS06515, CN66_RS06510, CN66_RS10350, CN66_RS09710, CN66_RS05570, CN66_RS04715, 760879.3.1536_13.peg